644 (emmaatlls/git_repository_emma): Membrane bioenergetics
Organism: an organism or community that the file does not name
3 reactions and 3 genes.
The model file names no subsystems; reactions are grouped by the subsystem or pathway that their identifiers have in BiGG, VMH, KEGG or MetaCyc, so a group may be only a fragment of its pathway.

1. Menauinol oxidase  72 protons (CYTB_B3)
   4 H+ [cytosol] + Menaquinol 7 [cytosol] + 0.5 O2 [cytosol] -> H2O [cytosol] + 4 H+ [extracellular space] + Menaquinone 7 [cytosol]
   Genes: JMCDPC_04465
   MetaNetX MNXR97038

2. FMN reductase  NADPH dependent (FMNRy)
   FMN C17H19N4O9P + H+ + NADPH -> Flavin mononucleotide reduced C17H21N4O9P + NADP+  (cytosol)
   MetaNetX MNXR99608

3. Nitrate reductase (NTR3B)
   2 H+ [cytosol] + Menaquinol 7 [cytosol] + Nitrate [cytosol] -> H2O [cytosol] + 2 H+ [extracellular space] + Menaquinone 7 [cytosol] + Nitrite [cytosol]
   Genes: JMCDPC_00935 or JMCDPC_01987
   MetaNetX MNXR102059

Genes: JMCDPC_04465, JMCDPC_00935, JMCDPC_01987